# Cardiolipin Biosynthesis CL(18:0/18:0/20:4(5Z,8Z,11Z,14Z)/20:4(5Z,8Z,11Z,14Z)) (SMP0099099, PW100122)

Organism: Drosophila melanogaster
Category: Metabolic

## Steps
1. NADH + Dihydroxyacetone phosphate + Hydrogen Ion => NAD + Glycerol 3-phosphate; catalysed by Glycerol-3-phosphate dehydrogenase [NAD(+)], cytoplasmic (Gpdh)
2. Stearoyl-CoA + Glycerol 3-phosphate => Coenzyme A + LPA(18:0/0:0); catalysed by BcDNA.GH07066 (mino)
3. Stearoyl-CoA + LPA(18:0/0:0) => Coenzyme A + PA(18:0/18:0); catalysed by 1-acyl-sn-glycerol-3-phosphate acyltransferase (Agpat1)
4. Transport: PA(18:0/18:0) [Mitochondrial Outer Membrane] => PA(18:0/18:0) [Mitochondrial Inner Membrane]
5. Cytidine triphosphate + PA(18:0/18:0) => Pyrophosphate + CDP-DG(18:0/18:0); catalysed by Phosphatidate cytidylyltransferase (CdsA-RA); EC 2.7.7.41
6. CDP-DG(18:0/18:0) + Glycerol 3-phosphate => Cytidine monophosphate + PGP(18:0/18:0); catalysed by CDP-diacylglycerol--glycerol-3-phosphate 3-phosphatidyltransferase (PL D); EC 2.7.8.5
7. Water + PGP(18:0/18:0) => PG(18:0/18:0) + Phosphate; catalysed by Phosphatidylglycerophosphatase and protein-tyrosine phosphatase 1 (PTPMT1)
8. PG(18:0/18:0) + CDP-DG(20:4(5Z,8Z,11Z,14Z)/20:4(5Z,8Z,11Z,14Z)) => Cytidine monophosphate + CL(18:0/18:0/20:4(5Z,8Z,11Z,14Z)/20:4(5Z,8Z,11Z,14Z)); catalysed by Probable cardiolipin synthase (CMP-forming) (CLS)

## Linked pathways
Glycolysis via Dihydroxyacetone phosphate

## Proteins
Phosphatidate cytidylyltransferase (CdsA-RA, B6IDT4); BcDNA.GH07066 (mino, Q9Y137); 1-acyl-sn-glycerol-3-phosphate acyltransferase (Agpat1, Q9VYJ4); Glycerol-3-phosphate dehydrogenase [NAD(+)], cytoplasmic (Gpdh, Q9VML0); CDP-diacylglycerol--glycerol-3-phosphate 3-phosphatidyltransferase (PL D, Q9VE36); Phosphatidylglycerophosphatase and protein-tyrosine phosphatase 1 (PTPMT1, Q9VCI6); Probable cardiolipin synthase (CMP-forming) (CLS, Q9VBN4)

## Metabolites
CDP-DG(18:0/18:0); CDP-DG(20:4(5Z,8Z,11Z,14Z)/20:4(5Z,8Z,11Z,14Z)); CL(18:0/18:0/20:4(5Z,8Z,11Z,14Z)/20:4(5Z,8Z,11Z,14Z)); Coenzyme A; Cytidine monophosphate; Cytidine triphosphate; Dihydroxyacetone phosphate; Glycerol 3-phosphate; Hydrogen Ion; LPA(18:0/0:0); NAD; NADH; PA(18:0/18:0); PG(18:0/18:0); PGP(18:0/18:0); Phosphate; Pyrophosphate; Stearoyl-CoA; Water

## Summary
Cardiolipin (CL) is an important component of the inner mitochondrial membrane where it constitutes about 20% of the total lipid composition. It is essential for the optimal function of numerous enzymes that are involved in mitochondrial energy metabolism (Wikipedia). Cardiolipin biosynthesis occurs mainly in the mitochondria, but there also exists an alternative synthesis route for CDP-diacylglycerol that takes place in the endoplasmic reticulum. This second route may supplement this pathway. All membrane-localized enzymes are coloured dark green in the image. First, dihydroxyacetone phosphate (or glycerone phosphate) from glycolysis is used by the cytosolic enzyme glycerol-3-phosphate dehydrogenase [NAD(+)] to synthesize sn-glycerol 3-phosphate. Second, the mitochondrial outer membrane enzyme glycerol-3-phosphate acyltransferase esterifies an acyl-group to the sn-1 position of sn-glycerol 3-phosphate to form 1-acyl-sn-glycerol 3-phosphate (lysophosphatidic acid or LPA). Third, the enzyme 1-acyl-sn-glycerol-3-phosphate acyltransferase converts LPA into phosphatidic acid (PA or 1,2-diacyl-sn-glycerol 3-phosphate) by esterifying an acyl-group to the sn-2 position of the glycerol backbone. PA is then transferred to the inner mitochondrial membrane to continue cardiolipin synthesis. Fourth, magnesium-dependent phosphatidate cytidylyltransferase catalyzes the conversion of PA into CDP-diacylglycerol. Fifth, CDP-diacylglycerol--glycerol-3-phosphate 3-phosphatidyltransferase synthesizes phosphatidylglycerophosphate (PGP). Sixth, phosphatidylglycerophosphatase and protein-tyrosine phosphatase dephosphorylates PGP to form phosphatidylglycerol (PG). Last, cardiolipin synthase catalyzes the synthesis of cardiolipin by transferring a phosphatidyl group from a second CDP-diacylglycerol to PG. It requires a divalent metal cation cofactor.